AGORA2 Helicobacter pylori NQ4191: Arginine and proline metabolism
Organism: Helicobacter pylori NQ4191
24 reactions and 31 genes.
Reactions are grouped by the subsystem they have in other AGORA2 strains.

- 1-Pyrroline-4-hydroxy-2-carboxylate + Water + proton ⇌ 2,5-Dioxopentanoate + Ammonium in the cytoplasm. 1-Pyrroline-4-hydroxy-2-carboxylate aminohydrolase (decyclizing) (EC 3.5.4.22), encoded by HPNQ4191_RS04025. MetaNetX MNXR93752.
- 5-Deoxyadenosine + Water → 5-deoxyribose + Adenine in the cytoplasm. 5-deoxyadenosine nuclosidase, no gene assigned.
- N(2)-acetyl-L-ornithine + Carbamoyl phosphate → N-Acetyl-L-citrulline + hydrogenphosphate in the cytoplasm. N-acetylornithine carbamoyltransferase (EC 2.1.3.9), encoded by WP_001239841.1 or HPNQ4191_RS08350. MetaNetX MNXR8742.
- S-Adenosyl-L-methionine + proton → S-Adenosylmethioninamine + Carbon dioxide in the cytoplasm. Adenosylmethionine Decarboxylase (EC 4.1.1.50), no gene assigned. Rhea 15984; KEGG R00178; MetaNetX MNXR95455.
- 4-Guanidinobutanamide + Water → 4-Guanidinobutanoate + Ammonium in the cytoplasm. amidase (EC 3.5.1.4), encoded by HPNQ4191_RS08040. MetaNetX MNXR81677.
- 4-Aminobutanoate + L-arginine ⇌ 4-Guanidinobutanoate + Ornithine in the cytoplasm. L-Arginine:glycine amidinotransferase, encoded by WP_001155006.1 or HPNQ4191_RS04080.
- 2-Oxoglutarate + Ornithine → L-Glutamate 5-semialdehyde + L-glutamate in the cytoplasm. ornithine transaminase (EC 2.6.1.13), no gene assigned. MetaNetX MNXR32050.
- Water + 2-Phenylacetamide → Ammonium + phenylacetate in the cytoplasm. amidase (EC 3.5.1.4), encoded by HPNQ4191_RS08040. MetaNetX MNXR81678.
- Acetamide + Water → Acetate + Ammonium in the cytoplasm. amidase (EC 3.5.1.4), encoded by HPNQ4191_RS08040. MetaNetX MNXR81680.
- Acrylamide + Water → acrylate + Ammonium in the cytoplasm. amidase (EC 3.5.1.4), encoded by HPNQ4191_RS08040. MetaNetX MNXR81681.
- L-arginine + proton → agmatinium(2+) + Carbon dioxide in the cytoplasm. arginine decarboxylase (EC 4.1.1.19), encoded by WP_001158608.1 or HPNQ4191_RS03200. MetaNetX MNXR778.
- agmatinium(2+) + Water → N-Carbamoylputrescine + Ammonium in the cytoplasm. Agmantine deiminase (EC 3.5.3.12), encoded by HPNQ4191_RS07485. MetaNetX MNXR81576.
- creatinine + Water + proton ⇌ N-Methylhydantoin + Ammonium in the cytoplasm. Creatinine iminohydrolase, encoded by HPNQ4191_RS05550 or WP_000825013.1 or HPNQ4191_RS05560.
- 2-Oxoglutarate + erythro-4-hydroxy-L-glutamate(1-) → 4-hydroxy-2-oxoglutarate(2-) + L-glutamate in the cytoplasm. L-Erythro-4-Hydroxyglutamate:2-Oxoglutarate Aminotransferase (EC 2.6.1.1), encoded by WP_001147094.1 or HPNQ4191_RS01340. MetaNetX MNXR33771.
- 4-hydroxy-2-oxoglutarate(2-) ⇌ glyoxylate + Pyruvate in the cytoplasm. 2-dehydro-3-deoxy-phosphogluconate aldolase (EC 4.1.2.14), encoded by (HPNQ4191_RS05935 and HPNQ4191_RS05935) or HPNQ4191_RS05935. MetaNetX MNXR1487.
- gamma-glutamyl-gamma-butyraldehyde + Water + Nicotinamide adenine dinucleotide phosphate ⇌ gamma-glutamyl-gamma aminobutyric acid + 2 proton + Nicotinamide adenine dinucleotide phosphate - reduced in the cytoplasm. gamma-glutamyl-gamma aminobutyric acid dehydrogenase (EC 1.2.1.-), encoded by HPNQ4191_RS01445 or WP_000860949.1. MetaNetX MNXR2598.
- gamma-glutamyl-gamma-butyraldehyde + Water + Nicotinamide adenine dinucleotide ⇌ gamma-glutamyl-gamma aminobutyric acid + 2 proton + Nicotinamide adenine dinucleotide - reduced in the cytoplasm. Gamma-glutamyl-gamma aminobutyric acid dehydrogenase, NAD (EC 1.2.1.-), encoded by WP_000860949.1 or HPNQ4191_RS01445. MetaNetX MNXR85589.
- ATP + Reduced glutathione + Spermidine → ADP + Glutathionylspermidine + proton + hydrogenphosphate in the cytoplasm. Glutathionylspermidine synthetase (EC 6.3.1.8), encoded by WP_001197186.1. MetaNetX MNXR2823.
- 5-Methylthioadenosine + Water → 5-Methylthio-D-ribose + Adenine in the cytoplasm. methylthioadenosine nucleosidase (EC 3.2.2.16), no gene assigned. MetaNetX MNXR3638.
- Nicotinamide adenine dinucleotide phosphate + L-proline ⇌ 1-Pyrroline-5-carboxylate + 2 proton + Nicotinamide adenine dinucleotide phosphate - reduced in the cytoplasm. L-ProlineNADP+ 5-oxidoreductase (EC 1.5.1.2), encoded by HPNQ4191_RS01540 or WP_000404503.1. MetaNetX MNXR7299.
- Nicotinamide adenine dinucleotide + L-proline → 1-Pyrroline-5-carboxylate + 2 proton + Nicotinamide adenine dinucleotide - reduced in the cytoplasm. L-ProlineNAD+ 5-Oxidoreductase (EC 1.5.1.2, 1.5.99.8), encoded by WP_000404503.1 or HPNQ4191_RS01540. Rhea 14108; KEGG R01248; MetaNetX MNXR102303.
- Flavin adenine dinucleotide oxidized + L-proline → 1-Pyrroline-5-carboxylate + Flavin adenine dinucleotide reduced + proton in the cytoplasm. Proline Dehydrogenase (EC 1.5.-.-, 1.5.99.8), encoded by HPNQ4191_RS07450. KEGG R10507; MetaNetX MNXR103187.
- trans-4-hydroxy-L-proline + Flavin adenine dinucleotide oxidized ⇌ L-1-Pyrroline-3-hydroxy-5-carboxylate + Flavin adenine dinucleotide reduced + proton in the cytoplasm. Proline dehydrogenase (trans-4-Hydroxy-L-proline) (EC 1.5.99.8), encoded by HPNQ4191_RS07450. MetaNetX MNXR85051.
- Water + 2 proton + Urea → Carbon dioxide + 2 Ammonium in the cytoplasm. urease (EC 3.5.1.5), encoded by (HPNQ4191_RS07350 and HPNQ4191_RS07350 and HPNQ4191_RS07355) or ((WP_000583091.1 or HPNQ4191_RS07365) and (WP_000357467.1 or HPNQ4191_RS07370) and HPNQ4191_RS07380 and (HPNQ4191_RS07375 or WP_000238762.1)) or HPNQ4191_RS02415. MetaNetX MNXR84402.

Genes: HPNQ4191_RS04025, WP_001239841.1, HPNQ4191_RS08350, HPNQ4191_RS07485, HPNQ4191_RS08040, WP_001155006.1, HPNQ4191_RS04080, WP_001158608.1, HPNQ4191_RS03200, HPNQ4191_RS05550, WP_000825013.1, HPNQ4191_RS05560, HPNQ4191_RS05935, WP_001147094.1, HPNQ4191_RS01340, HPNQ4191_RS01445, WP_000860949.1, WP_001197186.1, HPNQ4191_RS01540, WP_000404503.1, HPNQ4191_RS07450, HPNQ4191_RS07350, HPNQ4191_RS07355, WP_000583091.1, HPNQ4191_RS07365, WP_000357467.1, HPNQ4191_RS07370, HPNQ4191_RS07380, HPNQ4191_RS07375, WP_000238762.1, HPNQ4191_RS02415